Retinol metabolism in Burkholderia cenocepacia (strain HI2424)
Subsystem of Path2Models BMID000000141155, a genome-scale metabolic model of Burkholderia cenocepacia (strain HI2424). It holds 4 reactions and 8 genes.
The model assigns no subsystems; reactions are grouped by the KEGG pathway of their KEGG reaction, so a group may be only a fragment of its pathway. Arrows are two-way because the pipeline did not curate directions.

1. retinol:NAD+ oxidoreductase, EC 1.1.1.1, 1.1.1.105
   H(+) + NADH(2-) + retinal ⇌ all-trans-retinol + NAD(+)  (intracellular)
   Genes: Bcen2424_2604 or Bcen2424_3424 or Bcen2424_4006 or Bcen2424_4438

2. retinol: NADP+ oxidoreductase, EC 1.1.1.-, 1.1.1.105, 1.1.1.300
   H(+) + retinal + NADPH ⇌ all-trans-retinol + NADP(+)  (intracellular)
   Genes: Bcen2424_2604 or Bcen2424_3424 or Bcen2424_4006 or Bcen2424_4438

3. retinyl-palmitate palmitohydrolase, EC 3.1.1.-, 3.1.1.1, 3.1.1.13, 3.1.1.21, 3.1.1.3, 3.1.1.64
   H2O + all-trans-retinyl palmitate ⇌ H(+) + palmitate + all-trans-retinol  (intracellular)
   Genes: MetaCyc_GHR7_4140_MONOMER or MetaCyc_GHR7_2673_MONOMER

4. Retinal:oxygen oxidoreductase, EC 1.2.3.1, 1.2.3.11
   H2O + dioxygen + retinal ⇌ H(+) + hydrogen peroxide + retinoate  (intracellular)
   Genes: MetaCyc_GHR7_4911_MONOMER or MetaCyc_GHR7_5461_MONOMER